sedoheptulose bisphosphate bypass in an organism or community that the file does not name
Subsystem of SRR22360839_bin.3 (ParkinsonLab/Chicken_microbiome), a genome-scale metabolic model of an organism or community that the file does not name. It holds 4 reactions and 1 gene.

1. D-fructose-1,6-bisphosphate D-glyceraldehyde-3-phosphate-lyase (glycerone-phosphate-forming), EC 4.1.2.13, 4.1.2.7
   D-fructose-1,6-bisphosphate <-> Glyceraldehyde3-phosphate + Glycerone-phosphate  (cytosol)
   Genes: k141_60866_125_976

2. Sedoheptulose 1,7-bisphosphate D-glyceraldehyde-3-phosphate-lyase, EC 4.1.2.13, 4.1.2.7
   Sedoheptulose 1,7-bisphosphate <-> Glycerone-phosphate + D-Erythrose4-phosphate  (cytosol)
   Genes: k141_60866_125_976

3. D-Fructose 1-phosphate D-glyceraldehyde-3-phosphate-lyase, EC 4.1.2.13, 4.1.2.7
   D-fructose-1-phosphate <-> D-Glyceraldehyde + Glycerone-phosphate  (cytosol)
   Genes: k141_60866_125_976

4. beta-D-fructose-1,6-bisphosphate D-glyceraldehyde-3-phosphate-lyase (glycerone-phosphate-forming), EC 4.1.2.13, 4.1.2.7
   1,6-di-O-phosphonato-beta-D-fructofuranose <-> Glyceraldehyde3-phosphate + Glycerone-phosphate  (cytosol)
   Genes: k141_60866_125_976